Transport [erm, lp] in Saccharomyces cerevisiae S288C
Subsystem of The Consensus Genome-Scale Metabolic Model of Yeast (hongzhonglu/digital_cell_course), a genome-scale metabolic model of Saccharomyces cerevisiae S288C. It holds 78 reactions.

- laurate [endoplasmic reticulum membrane] <-> laurate [lipid particle]. laurate transport, ER membrane-lipid particle, no gene assigned. MetaNetX MNXR135773.
- myristate [endoplasmic reticulum membrane] <-> myristate [lipid particle]. myristate transport, ER membrane-lipid particle, no gene assigned. MetaNetX MNXR128297.
- lignoceric acid [endoplasmic reticulum membrane] <-> lignoceric acid [lipid particle]. lignoceric acid transport, ER membrane-lipid particle, no gene assigned. MetaNetX MNXR128298.
- cerotic acid [endoplasmic reticulum membrane] <-> cerotic acid [lipid particle]. cerotic acid transport, ER membrane-lipid particle, no gene assigned. MetaNetX MNXR136128.
- triglyceride (1-16:0, 2-16:1, 3-16:0) [endoplasmic reticulum membrane] <-> triglyceride (1-16:0, 2-16:1, 3-16:0) [lipid particle]. TAG (1-16:0, 2-16:1, 3-16:0) transport, ER membrane-lipid particle, no gene assigned.
- triglyceride (1-16:0, 2-16:1, 3-16:1) [endoplasmic reticulum membrane] <-> triglyceride (1-16:0, 2-16:1, 3-16:1) [lipid particle]. TAG (1-16:0, 2-16:1, 3-16:1) transport, ER membrane-lipid particle, no gene assigned.
- triglyceride (1-16:0, 2-16:1, 3-18:0) [endoplasmic reticulum membrane] <-> triglyceride (1-16:0, 2-16:1, 3-18:0) [lipid particle]. TAG (1-16:0, 2-16:1, 3-18:0) transport, ER membrane-lipid particle, no gene assigned.
- triglyceride (1-16:0, 2-16:1, 3-18:1) [endoplasmic reticulum membrane] <-> triglyceride (1-16:0, 2-16:1, 3-18:1) [lipid particle]. TAG (1-16:0, 2-16:1, 3-18:1) transport, ER membrane-lipid particle, no gene assigned.
- triglyceride (1-16:1, 2-16:1, 3-16:0) [endoplasmic reticulum membrane] <-> triglyceride (1-16:1, 2-16:1, 3-16:0) [lipid particle]. TAG (1-16:1, 2-16:1, 3-16:0) transport, ER membrane-lipid particle, no gene assigned.
- triglyceride (1-16:1, 2-16:1, 3-16:1) [endoplasmic reticulum membrane] <-> triglyceride (1-16:1, 2-16:1, 3-16:1) [lipid particle]. TAG (1-16:1, 2-16:1, 3-16:1) transport, ER membrane-lipid particle, no gene assigned.
- triglyceride (1-16:1, 2-16:1, 3-18:0) [endoplasmic reticulum membrane] <-> triglyceride (1-16:1, 2-16:1, 3-18:0) [lipid particle]. TAG (1-16:1, 2-16:1, 3-18:0) transport, ER membrane-lipid particle, no gene assigned.
- triglyceride (1-16:1, 2-16:1, 3-18:1) [endoplasmic reticulum membrane] <-> triglyceride (1-16:1, 2-16:1, 3-18:1) [lipid particle]. TAG (1-16:1, 2-16:1, 3-18:1) transport, ER membrane-lipid particle, no gene assigned.
- triglyceride (1-18:0, 2-16:1, 3-16:0) [endoplasmic reticulum membrane] <-> triglyceride (1-18:0, 2-16:1, 3-16:0) [lipid particle]. TAG (1-18:0, 2-16:1, 3-16:0) transport, ER membrane-lipid particle, no gene assigned.
- triglyceride (1-18:0, 2-16:1, 3-16:1) [endoplasmic reticulum membrane] <-> triglyceride (1-18:0, 2-16:1, 3-16:1) [lipid particle]. TAG (1-18:0, 2-16:1, 3-16:1) transport, ER membrane-lipid particle, no gene assigned.
- triglyceride (1-18:0, 2-16:1, 3-18:0) [endoplasmic reticulum membrane] <-> triglyceride (1-18:0, 2-16:1, 3-18:0) [lipid particle]. TAG (1-18:0, 2-16:1, 3-18:0) transport, ER membrane-lipid particle, no gene assigned.
- triglyceride (1-18:0, 2-16:1, 3-18:1) [endoplasmic reticulum membrane] <-> triglyceride (1-18:0, 2-16:1, 3-18:1) [lipid particle]. TAG (1-18:0, 2-16:1, 3-18:1) transport, ER membrane-lipid particle, no gene assigned.
- triglyceride (1-18:1, 2-16:1, 3-16:0) [endoplasmic reticulum membrane] <-> triglyceride (1-18:1, 2-16:1, 3-16:0) [lipid particle]. TAG (1-18:1, 2-16:1, 3-16:0) transport, ER membrane-lipid particle, no gene assigned.
- triglyceride (1-18:1, 2-16:1, 3-16:1) [endoplasmic reticulum membrane] <-> triglyceride (1-18:1, 2-16:1, 3-16:1) [lipid particle]. TAG (1-18:1, 2-16:1, 3-16:1) transport, ER membrane-lipid particle, no gene assigned.
- triglyceride (1-18:1, 2-16:1, 3-18:0) [endoplasmic reticulum membrane] <-> triglyceride (1-18:1, 2-16:1, 3-18:0) [lipid particle]. TAG (1-18:1, 2-16:1, 3-18:0) transport, ER membrane-lipid particle, no gene assigned.
- triglyceride (1-18:1, 2-16:1, 3-18:1) [endoplasmic reticulum membrane] <-> triglyceride (1-18:1, 2-16:1, 3-18:1) [lipid particle]. TAG (1-18:1, 2-16:1, 3-18:1) transport, ER membrane-lipid particle, no gene assigned.
- triglyceride (1-16:0, 2-18:1, 3-16:0) [endoplasmic reticulum membrane] <-> triglyceride (1-16:0, 2-18:1, 3-16:0) [lipid particle]. TAG (1-16:0, 2-18:1, 3-16:0) transport, ER membrane-lipid particle, no gene assigned.
- triglyceride (1-16:0, 2-18:1, 3-16:1) [endoplasmic reticulum membrane] <-> triglyceride (1-16:0, 2-18:1, 3-16:1) [lipid particle]. TAG (1-16:0, 2-18:1, 3-16:1) transport, ER membrane-lipid particle, no gene assigned.
- triglyceride (1-16:0, 2-18:1, 3-18:0) [endoplasmic reticulum membrane] <-> triglyceride (1-16:0, 2-18:1, 3-18:0) [lipid particle]. TAG (1-16:0, 2-18:1, 3-18:0) transport, ER membrane-lipid particle, no gene assigned.
- triglyceride (1-16:0, 2-18:1, 3-18:1) [endoplasmic reticulum membrane] <-> triglyceride (1-16:0, 2-18:1, 3-18:1) [lipid particle]. TAG (1-16:0, 2-18:1, 3-18:1) transport, ER membrane-lipid particle, no gene assigned.
- triglyceride (1-16:1, 2-18:1, 3-16:0) [endoplasmic reticulum membrane] <-> triglyceride (1-16:1, 2-18:1, 3-16:0) [lipid particle]. TAG (1-16:1, 2-18:1, 3-16:0) transport, ER membrane-lipid particle, no gene assigned.
- triglyceride (1-16:1, 2-18:1, 3-16:1) [endoplasmic reticulum membrane] <-> triglyceride (1-16:1, 2-18:1, 3-16:1) [lipid particle]. TAG (1-16:1, 2-18:1, 3-16:1) transport, ER membrane-lipid particle, no gene assigned.
- triglyceride (1-16:1, 2-18:1, 3-18:0) [endoplasmic reticulum membrane] <-> triglyceride (1-16:1, 2-18:1, 3-18:0) [lipid particle]. TAG (1-16:1, 2-18:1, 3-18:0) transport, ER membrane-lipid particle, no gene assigned.
- triglyceride (1-16:1, 2-18:1, 3-18:1) [endoplasmic reticulum membrane] <-> triglyceride (1-16:1, 2-18:1, 3-18:1) [lipid particle]. TAG (1-16:1, 2-18:1, 3-18:1) transport, ER membrane-lipid particle, no gene assigned.
- triglyceride (1-18:0, 2-18:1, 3-16:0) [endoplasmic reticulum membrane] <-> triglyceride (1-18:0, 2-18:1, 3-16:0) [lipid particle]. TAG (1-18:0, 2-18:1, 3-16:0) transport, ER membrane-lipid particle, no gene assigned.
- triglyceride (1-18:0, 2-18:1, 3-16:1) [endoplasmic reticulum membrane] <-> triglyceride (1-18:0, 2-18:1, 3-16:1) [lipid particle]. TAG (1-18:0, 2-18:1, 3-16:1) transport, ER membrane-lipid particle, no gene assigned.
- triglyceride (1-18:0, 2-18:1, 3-18:0) [endoplasmic reticulum membrane] <-> triglyceride (1-18:0, 2-18:1, 3-18:0) [lipid particle]. TAG (1-18:0, 2-18:1, 3-18:0) transport, ER membrane-lipid particle, no gene assigned.
- triglyceride (1-18:0, 2-18:1, 3-18:1) [endoplasmic reticulum membrane] <-> triglyceride (1-18:0, 2-18:1, 3-18:1) [lipid particle]. TAG (1-18:0, 2-18:1, 3-18:1) transport, ER membrane-lipid particle, no gene assigned.
- triglyceride (1-18:1, 2-18:1, 3-16:0) [endoplasmic reticulum membrane] <-> triglyceride (1-18:1, 2-18:1, 3-16:0) [lipid particle]. TAG (1-18:1, 2-18:1, 3-16:0) transport, ER membrane-lipid particle, no gene assigned.
- triglyceride (1-18:1, 2-18:1, 3-16:1) [endoplasmic reticulum membrane] <-> triglyceride (1-18:1, 2-18:1, 3-16:1) [lipid particle]. TAG (1-18:1, 2-18:1, 3-16:1) transport, ER membrane-lipid particle, no gene assigned.
- triglyceride (1-18:1, 2-18:1, 3-18:0) [endoplasmic reticulum membrane] <-> triglyceride (1-18:1, 2-18:1, 3-18:0) [lipid particle]. TAG (1-18:1, 2-18:1, 3-18:0) transport, ER membrane-lipid particle, no gene assigned.
- triglyceride (1-18:1, 2-18:1, 3-18:1) [endoplasmic reticulum membrane] <-> triglyceride (1-18:1, 2-18:1, 3-18:1) [lipid particle]. TAG (1-18:1, 2-18:1, 3-18:1) transport, ER membrane-lipid particle, no gene assigned.
- episterol [endoplasmic reticulum membrane] <-> episterol [lipid particle]. episterol transport, ER membrane-lipid particle, no gene assigned. MetaNetX MNXR97944.
- fecosterol [endoplasmic reticulum membrane] <-> fecosterol [lipid particle]. fecosterol transport, ER membrane-lipid particle, no gene assigned. MetaNetX MNXR99529.
- lanosterol [endoplasmic reticulum membrane] <-> lanosterol [lipid particle]. lanosterol transport, ER membrane-lipid particle, no gene assigned. MetaNetX MNXR101014.
- zymosterol [endoplasmic reticulum membrane] <-> zymosterol [lipid particle]. zymosterol transport, ER membrane-lipid particle, no gene assigned. MetaNetX MNXR105285.
- ergosteryl palmitoleate [endoplasmic reticulum membrane] <-> ergosteryl palmitoleate [lipid particle]. ergosteryl palmitoleate transport, ER membrane-lipid particle, no gene assigned.
- ergosteryl oleate [endoplasmic reticulum membrane] <-> ergosteryl oleate [lipid particle]. ergosteryl oleate transport, ER membrane-lipid particle, no gene assigned.
- episteryl palmitoleate [endoplasmic reticulum membrane] <-> episteryl palmitoleate [lipid particle]. episteryl palmitoleate transport, ER membrane-lipid particle, no gene assigned.
- episteryl oleate [endoplasmic reticulum membrane] <-> episteryl oleate [lipid particle]. episteryl oleate transport, ER membrane-lipid particle, no gene assigned.
- fecosteryl palmitoleate [endoplasmic reticulum membrane] <-> fecosteryl palmitoleate [lipid particle]. fecosteryl palmitoleate transport, ER membrane-lipid particle, no gene assigned.
- fecosteryl oleate [endoplasmic reticulum membrane] <-> fecosteryl oleate [lipid particle]. fecosteryl oleate transport, ER membrane-lipid particle, no gene assigned.
- lanosteryl palmitoleate [endoplasmic reticulum membrane] <-> lanosteryl palmitoleate [lipid particle]. lanosteryl palmitoleate transport, ER membrane-lipid particle, no gene assigned.
- lanosteryl oleate [endoplasmic reticulum membrane] <-> lanosteryl oleate [lipid particle]. lanosteryl oleate transport, ER membrane-lipid particle, no gene assigned.
- zymosteryl palmitoleate [endoplasmic reticulum membrane] <-> zymosteryl palmitoleate [lipid particle]. zymosteryl palmitoleate transport, ER membrane-lipid particle, no gene assigned.
- zymosteryl oleate [endoplasmic reticulum membrane] <-> zymosteryl oleate [lipid particle]. zymosteryl oleate transport, ER membrane-lipid particle, no gene assigned.
- phosphatidylcholine (1-16:0, 2-16:1) [endoplasmic reticulum membrane] <-> phosphatidylcholine (1-16:0, 2-16:1) [lipid particle]. phosphatidylcholine (1-16:0, 2-16:1) transport, ER membrane-lipid particle, no gene assigned.
- phosphatidylcholine (1-16:1, 2-16:1) [endoplasmic reticulum membrane] <-> phosphatidylcholine (1-16:1, 2-16:1) [lipid particle]. phosphatidylcholine (1-16:1, 2-16:1) transport, ER membrane-lipid particle, no gene assigned.
- phosphatidylcholine (1-18:0, 2-16:1) [endoplasmic reticulum membrane] <-> phosphatidylcholine (1-18:0, 2-16:1) [lipid particle]. phosphatidylcholine (1-18:0, 2-16:1) transport, ER membrane-lipid particle, no gene assigned.
- phosphatidylcholine (1-18:1, 2-16:1) [endoplasmic reticulum membrane] <-> phosphatidylcholine (1-18:1, 2-16:1) [lipid particle]. phosphatidylcholine (1-18:1, 2-16:1) transport, ER membrane-lipid particle, no gene assigned.
- phosphatidylcholine (1-16:0, 2-18:1) [endoplasmic reticulum membrane] <-> phosphatidylcholine (1-16:0, 2-18:1) [lipid particle]. phosphatidylcholine (1-16:0, 2-18:1) transport, ER membrane-lipid particle, no gene assigned.
- phosphatidylcholine (1-16:1, 2-18:1) [endoplasmic reticulum membrane] <-> phosphatidylcholine (1-16:1, 2-18:1) [lipid particle]. phosphatidylcholine (1-16:1, 2-18:1) transport, ER membrane-lipid particle, no gene assigned.
- phosphatidylcholine (1-18:0, 2-18:1) [endoplasmic reticulum membrane] <-> phosphatidylcholine (1-18:0, 2-18:1) [lipid particle]. phosphatidylcholine (1-18:0, 2-18:1) transport, ER membrane-lipid particle, no gene assigned.
- phosphatidylcholine (1-18:1, 2-18:1) [endoplasmic reticulum membrane] <-> phosphatidylcholine (1-18:1, 2-18:1) [lipid particle]. phosphatidylcholine (1-18:1, 2-18:1) transport, ER membrane-lipid particle, no gene assigned.
- phosphatidylethanolamine (1-16:0, 2-16:1) [endoplasmic reticulum membrane] <-> phosphatidylethanolamine (1-16:0, 2-16:1) [lipid particle]. phosphatidylethanolamine (1-16:0, 2-16:1) transport, ER membrane-lipid particle, no gene assigned.
- phosphatidylethanolamine (1-16:1, 2-16:1) [endoplasmic reticulum membrane] <-> phosphatidylethanolamine (1-16:1, 2-16:1) [lipid particle]. phosphatidylethanolamine (1-16:1, 2-16:1) transport, ER membrane-lipid particle, no gene assigned.
- phosphatidylethanolamine (1-18:0, 2-16:1) [endoplasmic reticulum membrane] <-> phosphatidylethanolamine (1-18:0, 2-16:1) [lipid particle]. phosphatidylethanolamine (1-18:0, 2-16:1) transport, ER membrane-lipid particle, no gene assigned.
- phosphatidylethanolamine (1-18:1, 2-16:1) [endoplasmic reticulum membrane] <-> phosphatidylethanolamine (1-18:1, 2-16:1) [lipid particle]. phosphatidylethanolamine (1-18:1, 2-16:1) transport, ER membrane-lipid particle, no gene assigned.
- phosphatidylethanolamine (1-16:0, 2-18:1) [endoplasmic reticulum membrane] <-> phosphatidylethanolamine (1-16:0, 2-18:1) [lipid particle]. phosphatidylethanolamine (1-16:0, 2-18:1) transport, ER membrane-lipid particle, no gene assigned.
- phosphatidylethanolamine (1-16:1, 2-18:1) [endoplasmic reticulum membrane] <-> phosphatidylethanolamine (1-16:1, 2-18:1) [lipid particle]. phosphatidylethanolamine (1-16:1, 2-18:1) transport, ER membrane-lipid particle, no gene assigned.
- phosphatidylethanolamine (1-18:0, 2-18:1) [endoplasmic reticulum membrane] <-> phosphatidylethanolamine (1-18:0, 2-18:1) [lipid particle]. phosphatidylethanolamine (1-18:0, 2-18:1) transport, ER membrane-lipid particle, no gene assigned.
- phosphatidylethanolamine (1-18:1, 2-18:1) [endoplasmic reticulum membrane] <-> phosphatidylethanolamine (1-18:1, 2-18:1) [lipid particle]. phosphatidylethanolamine (1-18:1, 2-18:1) transport, ER membrane-lipid particle, no gene assigned.
- 1-acylglycerophosphocholine (16:0) [endoplasmic reticulum membrane] <-> 1-acylglycerophosphocholine (16:0) [lipid particle]. 1-acylglycerophosphocholine (16:0) transport, ER membrane-lipid particle, no gene assigned.
- 1-acylglycerophosphocholine (16:1) [endoplasmic reticulum membrane] <-> 1-acylglycerophosphocholine (16:1) [lipid particle]. 1-acylglycerophosphocholine (16:1) transport, ER membrane-lipid particle, no gene assigned.
- 1-acylglycerophosphocholine (18:0) [endoplasmic reticulum membrane] <-> 1-acylglycerophosphocholine (18:0) [lipid particle]. 1-acylglycerophosphocholine (18:0) transport, ER membrane-lipid particle, no gene assigned.
- 1-acylglycerophosphocholine (18:1) [endoplasmic reticulum membrane] <-> 1-acylglycerophosphocholine (18:1) [lipid particle]. 1-acylglycerophosphocholine (18:1) transport, ER membrane-lipid particle, no gene assigned.
- 1-acylglycerophosphoethanolamine (16:0) [endoplasmic reticulum membrane] <-> 1-acylglycerophosphoethanolamine (16:0) [lipid particle]. 1-acylglycerophosphoethanolamine (16:0) transport, ER membrane-lipid particle, no gene assigned.
- 1-acylglycerophosphoethanolamine (16:1) [endoplasmic reticulum membrane] <-> 1-acylglycerophosphoethanolamine (16:1) [lipid particle]. 1-acylglycerophosphoethanolamine (16:1) transport, ER membrane-lipid particle, no gene assigned.
- 1-acylglycerophosphoethanolamine (18:0) [endoplasmic reticulum membrane] <-> 1-acylglycerophosphoethanolamine (18:0) [lipid particle]. 1-acylglycerophosphoethanolamine (18:0) transport, ER membrane-lipid particle, no gene assigned.
- 1-acylglycerophosphoethanolamine (18:1) [endoplasmic reticulum membrane] <-> 1-acylglycerophosphoethanolamine (18:1) [lipid particle]. 1-acylglycerophosphoethanolamine (18:1) transport, ER membrane-lipid particle, no gene assigned.
- phosphatidate (1-16:0, 2-18:1) [lipid particle] <-> phosphatidate (1-16:0, 2-18:1) [endoplasmic reticulum membrane]. phosphatidate (1-16:0, 2-18:1) transport, lipid particle-ER membrane, no gene assigned.
- phosphatidate (1-16:1, 2-18:1) [lipid particle] <-> phosphatidate (1-16:1, 2-18:1) [endoplasmic reticulum membrane]. phosphatidate (1-16:1, 2-18:1) transport, lipid particle-ER membrane, no gene assigned.
- phosphatidate (1-18:0, 2-18:1) [lipid particle] <-> phosphatidate (1-18:0, 2-18:1) [endoplasmic reticulum membrane]. phosphatidate (1-18:0, 2-18:1) transport, lipid particle-ER membrane, no gene assigned.
- phosphatidate (1-18:1, 2-18:1) [lipid particle] <-> phosphatidate (1-18:1, 2-18:1) [endoplasmic reticulum membrane]. phosphatidate (1-18:1, 2-18:1) transport, lipid particle-ER membrane, no gene assigned.